ROS detoxification in Escherichia coli MP021561 3
Subsystem of AGORA2 Escherichia coli MP021561 3, a genome-scale metabolic model of Escherichia coli MP021561 3, version 2.01. It holds 3 reactions and 10 genes.

1. Superoxide Dismutase (SPODM), EC 1.15.1.1
   2 proton + 2 superoxide → Hydrogen peroxide + O2  (cytosol)
   Genes: ECMP0215613_RS24270 or (WP_000007283.1 or ECMP0215613_RS12095) or (ECMP0215613_RS12045 or ECMP0215613_RS01440) or WP_001297064.1 or WP_001296937.1

2. hydrogen peroxide reductase (thioredoxin) (THIORDXi), EC 1.11.1.7
   Hydrogen peroxide + Reduced thioredoxin → 2 Water + Oxidized thioredoxin  (cytosol)
   Genes: ECMP0215613_RS23575

3. Hydrogen-Peroxide:Hydrogen-Peroxide Oxidoreductase Ec:1.11.1.6 (r0010)
   2 Hydrogen peroxide → 2 Water + O2  (cytosol)
   Genes: (ECMP0215613_RS12495 or ECMP0215613_RS24470) or (ECMP0215613_RS12495 or ECMP0215613_RS24470)

Genes: ECMP0215613_RS24270, WP_000007283.1, ECMP0215613_RS12095, ECMP0215613_RS12045, ECMP0215613_RS01440, WP_001297064.1, WP_001296937.1, ECMP0215613_RS23575, ECMP0215613_RS12495, ECMP0215613_RS24470